One subsystem of AGORA2 Escherichia coli CUMT8, a genome-scale metabolic model of Escherichia coli CUMT8, version 2.01: 5 reactions and 6 genes.

1. 6-phospho-3-hexuloisomerase, EC 5.3.1.27
   D-arabino-6-Phospho-hex-3-ulose ⇌ D-Fructose 6-phosphate  (cytosol)
   Genes: WP_001149592.1 or ECMT8_RS13790
   MetaNetX MNXR85335

2. alpha,beta-Dihydroxyethyl-TPP:formaldehyde glycolaldehydetransferase
   alpha,beta-Dihydroxyethyl-ThDP + formaldehyde ⇌ glycerone + proton + Thiamine diphosphate  (cytosol)
   Genes: WP_000006806.1

3. D-Xylulose-5-phosphate:formaldehyde glycolaldehydetransferase
   formaldehyde + D-xylulose 5-phosphate(2-) ⇌ glycerone + Glyceraldehyde 3-phosphate  (cytosol)
   Genes: WP_000006806.1

4. formaldehyde dehydrogenase, EC 1.1.1, 1.1.1.284
   hydroxymethylglutathione + Nicotinamide adenine dinucleotide ⇌ S-formylglutathionate(1-) + proton + Nicotinamide adenine dinucleotide - reduced  (cytosol)
   Genes: ECMT8_RS16005 or WP_000842102.1
   MetaNetX MNXR2062

5. S-(hydroxymethyl)glutathione:NADP+ oxidoreductase, EC 1.1.1.284
   S-(hydroxymethyl)glutathione(1-) + Nicotinamide adenine dinucleotide phosphate ⇌ S-formylglutathionate(1-) + proton + Nicotinamide adenine dinucleotide phosphate - reduced  (cytosol)
   Genes: WP_000646146.1 or (ECMT8_RS16005 or WP_000842102.1)
   MetaNetX MNXR8605

Subsystem: Methane metabolism